A KEGG organism pathway
Organism: Burkholderia humptydooensis 2002721687 (Prokaryotes > Bacteria > Betaproteobacteria > Burkholderia)
Derived from the reference map by orthology, which does not show that the pathway is active here.

[Reaction sequence 1]
(1) beta-D-Glucose 6-phosphate => D-Glucono-1,5-lactone 6-phosphate. beta-D-Glucose 6-phosphate + NADP+ <=> D-Glucono-1,5-lactone 6-phosphate + NADPH + H+ (R02736, EC 1.1.1.363, 1.1.1.49). Catalysed by glucose-6-phosphate 1-dehydrogenase: zwf (BW21_1104), zwf (BW21_6397). Alternatively: beta-D-Glucose 6-phosphate + NAD+ <=> D-Glucono-1,5-lactone 6-phosphate + NADH + H+ (R10907, EC 1.1.1.363). Catalysed by glucose-6-phosphate 1-dehydrogenase: zwf.
(2) D-Glucono-1,5-lactone 6-phosphate => 6-Phospho-D-gluconate. D-Glucono-1,5-lactone 6-phosphate + H2O <=> 6-Phospho-D-gluconate (R02035, EC 3.1.1.31). Catalysed by 6-phosphogluconolactonase: pgl (BW21_1103); 6-phosphogluconolactonase: BW21_2660, BW21_2855.
(3) 6-Phospho-D-gluconate => D-Ribulose 5-phosphate. 6-Phospho-D-gluconate + NADP+ <=> D-Ribulose 5-phosphate + CO2 + NADPH + H+ (R01528, EC 1.1.1.44). Catalysed by 6-phosphogluconate dehydrogenase: gnd (BW21_3799). Alternatively: 6-Phospho-D-gluconate + NAD+ <=> D-Ribulose 5-phosphate + CO2 + NADH + H+ (R10221, EC 1.1.1.343). Catalysed by 6-phosphogluconate dehydrogenase: gnd.
(4) D-Ribulose 5-phosphate <=> D-Xylulose 5-phosphate (R01529, EC 5.1.3.1). Catalysed by ribulose-phosphate 3-epimerase: rpe (BW21_618).
(5) From the product of step 3: D-Ribulose 5-phosphate <=> D-Ribose 5-phosphate. D-Ribose 5-phosphate <=> D-Ribulose 5-phosphate (R01056, EC 5.3.1.6). Catalysed by ribose 5-phosphate isomerase A: rpiA (BW21_2221); ribose 5-phosphate isomerase B: rpiB (BW21_3995), rpiB (BW21_6128).
(6) D-Ribose 5-phosphate + D-Xylulose 5-phosphate <=> Sedoheptulose 7-phosphate + D-Glyceraldehyde 3-phosphate. Sedoheptulose 7-phosphate + D-Glyceraldehyde 3-phosphate <=> D-Ribose 5-phosphate + D-Xylulose 5-phosphate (R01641, EC 2.2.1.1). Catalysed by transketolase: tkt (BW21_6400), tkt (BW21_751).
(7) Sedoheptulose 7-phosphate + D-Glyceraldehyde 3-phosphate <=> D-Erythrose 4-phosphate + D-Fructose 6-phosphate (R08575, EC 2.2.1.2). Catalysed by transaldolase: tal (BW21_2867).
(8) D-Erythrose 4-phosphate + D-Xylulose 5-phosphate <=> D-Fructose 6-phosphate + D-Glyceraldehyde 3-phosphate. D-Fructose 6-phosphate + D-Glyceraldehyde 3-phosphate <=> D-Erythrose 4-phosphate + D-Xylulose 5-phosphate (R01067, EC 2.2.1.1). Catalysed by transketolase: tkt.
(9) D-Fructose 6-phosphate <=> alpha-D-Glucose 6-phosphate. alpha-D-Glucose 6-phosphate <=> D-Fructose 6-phosphate (R13199, EC 5.3.1.9). Catalysed by glucose-6-phosphate isomerase: BW21_1712.
(10) alpha-D-Glucose 6-phosphate <=> beta-D-Glucose 6-phosphate (R02739, EC 5.3.1.9). Catalysed by glucose-6-phosphate isomerase: BW21_1712.

[Reaction sequence 2]
(1) alpha-D-Glucose => alpha-D-Glucose 6-phosphate. ATP + alpha-D-Glucose <=> ADP + alpha-D-Glucose 6-phosphate (R01786, EC 2.7.1.2). Catalysed by glucokinase: glk (BW21_1102).
(2) alpha-D-Glucose 6-phosphate <=> D-Fructose 6-phosphate. Reaction R13199 (BW21_1712), as in step 9 of reaction sequence 1.
(3) D-Fructose 6-phosphate => D-Fructose 1,6-bisphosphate. ATP + D-Fructose 6-phosphate <=> ADP + D-Fructose 1,6-bisphosphate (R00756, EC 2.7.1.11). Catalysed by 6-phosphofructokinase 2: BW21_4573.
(4) D-Fructose 1,6-bisphosphate <=> Glycerone phosphate + D-Glyceraldehyde 3-phosphate (R01068, EC 4.1.2.13). Catalysed by fructose-bisphosphate aldolase, class II: fba (BW21_3164), fba (BW21_6399).
(5) Glycerone phosphate <=> D-Glyceraldehyde 3-phosphate. D-Glyceraldehyde 3-phosphate <=> Glycerone phosphate (R01015, EC 5.3.1.1). Catalysed by triosephosphate isomerase (TIM): tpiA (BW21_2767).
(6) D-Glyceraldehyde 3-phosphate <=> 3-Phospho-D-glyceroyl phosphate. D-Glyceraldehyde 3-phosphate + Orthophosphate + NAD+ <=> 3-Phospho-D-glyceroyl phosphate + NADH + H+ (R01061, EC 1.2.1.12). Catalysed by glyceraldehyde 3-phosphate dehydrogenase (phosphorylating): gap (BW21_752).
(7) 3-Phospho-D-glyceroyl phosphate <=> 3-Phospho-D-glycerate. ATP + 3-Phospho-D-glycerate <=> ADP + 3-Phospho-D-glyceroyl phosphate (R01512, EC 2.7.2.3). Catalysed by phosphoglycerate kinase: BW21_3166.
(8) 3-Phospho-D-glycerate <=> 2-Phospho-D-glycerate. 2-Phospho-D-glycerate <=> 3-Phospho-D-glycerate (R01518, EC 5.4.2.11). Catalysed by 2,3-bisphosphoglycerate-dependent phosphoglycerate mutase: gpmA (BW21_3440); 2,3-bisphosphoglycerate-dependent phosphoglycerate mutase: BW21_799.
(9) 2-Phospho-D-glycerate <=> Phosphoenolpyruvate. 2-Phospho-D-glycerate <=> Phosphoenolpyruvate + H2O (R00658, EC 4.2.1.11). Catalysed by enolase 1/2/3: eno (BW21_1513).
(10) Phosphoenolpyruvate => Pyruvate. ATP + Pyruvate <=> ADP + Phosphoenolpyruvate (R00200, EC 2.7.1.40). Catalysed by pyruvate kinase: pyk (BW21_3165), pyk (BW21_4186).

[Reaction sequence 3]
(1) Acetyl-CoA + Oxaloacetate <=> Citrate. Citrate + CoA <=> Acetyl-CoA + H2O + Oxaloacetate (R00351, EC 2.3.3.1, 2.3.3.5). Catalysed by citrate synthase: BW21_3072, gltA (BW21_3766); 2-methylcitrate synthase: BW21_4045.
(2) Citrate => Isocitrate. Citrate <=> cis-Aconitate + H2O (R01325, EC 4.2.1.3). Catalysed by aconitate hydratase: acnA (BW21_2661), acnA (BW21_3777). Then: Isocitrate <=> cis-Aconitate + H2O (R01900, EC 4.2.1.3). Catalysed by aconitate hydratase: acnA. Alternatively: Citrate <=> Isocitrate (R01324, EC 4.2.1.3). Catalysed by aconitate hydratase: acnA.
(3) Isocitrate => 2-Oxoglutarate. Isocitrate + NADP+ <=> Oxalosuccinate + NADPH + H+ (R01899, EC 1.1.1.42). Catalysed by isocitrate dehydrogenase: icd (BW21_3063). Then: Oxalosuccinate <=> 2-Oxoglutarate + CO2 (R00268, EC 1.1.1.42). Catalysed by isocitrate dehydrogenase: icd. Alternatively: Isocitrate + NADP+ <=> 2-Oxoglutarate + CO2 + NADPH + H+ (R00267, EC 1.1.1.42). Catalysed by isocitrate dehydrogenase: icd.
(4) 2-Oxoglutarate + Enzyme N6-(lipoyl)lysine => [Dihydrolipoyllysine-residue succinyltransferase] S-succinyldihydrolipoyllysine. 2-Oxoglutarate + Thiamin diphosphate <=> 3-Carboxy-1-hydroxypropyl-ThPP + CO2 (R00621, EC 1.2.4.2). Catalysed by 2-oxoglutarate dehydrogenase E1 component: sucA (BW21_2273). Then: 3-Carboxy-1-hydroxypropyl-ThPP + Enzyme N6-(lipoyl)lysine <=> [Dihydrolipoyllysine-residue succinyltransferase] S-succinyldihydrolipoyllysine + Thiamin diphosphate (R03316, EC 1.2.4.2). Catalysed by 2-oxoglutarate dehydrogenase E1 component: sucA. Alternatively: 2-Oxoglutarate + Enzyme N6-(lipoyl)lysine <=> [Dihydrolipoyllysine-residue succinyltransferase] S-succinyldihydrolipoyllysine + CO2 (R01700, EC 1.2.4.2). Catalysed by 2-oxoglutarate dehydrogenase E1 component: sucA.
(5) [Dihydrolipoyllysine-residue succinyltransferase] S-succinyldihydrolipoyllysine => Succinyl-CoA + Enzyme N6-(dihydrolipoyl)lysine. Succinyl-CoA + Enzyme N6-(dihydrolipoyl)lysine <=> CoA + [Dihydrolipoyllysine-residue succinyltransferase] S-succinyldihydrolipoyllysine (R02570, EC 2.3.1.61). Catalysed by 2-oxoglutarate dehydrogenase E2 component (dihydrolipoamide succinyltransferase): sucB (BW21_2272).
(6) Enzyme N6-(dihydrolipoyl)lysine => Enzyme N6-(lipoyl)lysine. Enzyme N6-(dihydrolipoyl)lysine + NAD+ <=> Enzyme N6-(lipoyl)lysine + NADH + H+ (R07618, EC 1.8.1.4). Catalysed by dihydrolipoyl dehydrogenase: lpdA (BW21_1484), lpdA (BW21_2271), lpdA (BW21_4371).
(7) Succinyl-CoA <=> Succinate. ATP + Succinate + CoA <=> ADP + Orthophosphate + Succinyl-CoA (R00405, EC 6.2.1.5). Catalysed by succinyl-CoA synthetase alpha subunit: sucD (BW21_3182); succinyl-CoA synthetase beta subunit: sucC (BW21_3183). Alternatively: Succinyl-CoA + Acetate <=> Acetyl-CoA + Succinate (R10343, EC 2.8.3.18). Catalysed by succinyl-CoA:acetate CoA-transferase: BW21_5023.
(8) Succinate <=> Fumarate. Quinone + Succinate <=> Hydroquinone + Fumarate (R02164, EC 1.3.5.1). Catalysed by succinate dehydrogenase flavoprotein subunit: sdhA (BW21_3769); succinate dehydrogenase iron-sulfur subunit: BW21_3768; succinate dehydrogenase cytochrome b subunit: sdhC (BW21_3771); succinate dehydrogenase membrane anchor subunit: sdhD (BW21_3770).
(9) Fumarate <=> (S)-Malate. (S)-Malate <=> Fumarate + H2O (R01082, EC 4.2.1.2). Catalysed by fumarate hydratase, class I: BW21_3883; fumarate hydratase, class II: fumC (BW21_1303).
(10) (S)-Malate <=> Oxaloacetate. (S)-Malate + NAD+ <=> Oxaloacetate + NADH + H+ (R00342, EC 1.1.1.37). Catalysed by malate dehydrogenase: mdh (BW21_3773).

[Reaction sequence 4]
(1) Oxaloacetate + Propanoyl-CoA <=> 2-Methylcitrate. 2-Methylcitrate + CoA <=> Propanoyl-CoA + Oxaloacetate + H2O (R00931, EC 2.3.3.5). Catalysed by 2-methylcitrate synthase: BW21_4045.
(2) 2-Methylcitrate => 2-Methyl-trans-aconitate. 2-Methylcitrate <=> 2-Methyl-trans-aconitate + H2O (R11263, EC 4.2.1.117). Catalysed by 2-methylcitrate dehydratase (2-methyl-trans-aconitate forming): acnD (BW21_4044).
(3) 2-Methyl-trans-aconitate <=> (Z)-But-2-ene-1,2,3-tricarboxylate (R11264, EC 5.3.3.-). Catalysed by 2-methylaconitate isomerase: prpF (BW21_4043).
- Alternative to steps 2-3: 2-Methylcitrate => (Z)-But-2-ene-1,2,3-tricarboxylate. 2-Methylcitrate <=> (Z)-But-2-ene-1,2,3-tricarboxylate + H2O (R04424, EC 4.2.1.79). Catalysed by 2-methylcitrate dehydratase: prpD (BW21_3776), BW21_4102.
(4) (Z)-But-2-ene-1,2,3-tricarboxylate <=> (2S,3R)-3-Hydroxybutane-1,2,3-tricarboxylate. (2S,3R)-3-Hydroxybutane-1,2,3-tricarboxylate <=> (Z)-But-2-ene-1,2,3-tricarboxylate + H2O (R04425, EC 4.2.1.99). Catalysed by aconitate hydratase A / 2-methylisocitrate dehydratase: acnA.
(5) (2S,3R)-3-Hydroxybutane-1,2,3-tricarboxylate <=> Succinate. (2S,3R)-3-Hydroxybutane-1,2,3-tricarboxylate <=> Pyruvate + Succinate (R00409, EC 4.1.3.30). Catalysed by isocitrate/methylisocitrate lyase: aceA (BW21_1580); methylisocitrate lyase: prpB (BW21_4046).
(6) Succinate <=> Fumarate. Reaction R02164 (sdhA, BW21_3768, sdhC, sdhD), as in step 8 of reaction sequence 3.
(7) Fumarate <=> (S)-Malate. Reaction R01082 (BW21_3883, fumC), as in step 9 of reaction sequence 3.
(8) (S)-Malate <=> Oxaloacetate. Reaction R00342 (mdh), as in step 10 of reaction sequence 3.

[Reaction sequence 5]
(1) Acetyl-CoA + Oxaloacetate <=> Citrate. Reaction R00351 (BW21_3072, gltA, BW21_4045), as in step 1 of reaction sequence 3.
(2) Citrate => cis-Aconitate. Reaction R01325 (acnA), as in step 2 of reaction sequence 3.
(3) cis-Aconitate => Isocitrate. Reaction R01900 (acnA), as in step 2 of reaction sequence 3.
(4) Isocitrate => Glyoxylate. Isocitrate <=> Succinate + Glyoxylate (R00479, EC 4.1.3.1). Catalysed by isocitrate/methylisocitrate lyase: aceA.
(5) Acetyl-CoA + Glyoxylate <=> (S)-Malate. (S)-Malate + CoA <=> Acetyl-CoA + H2O + Glyoxylate (R00472, EC 2.3.3.9). Catalysed by malate synthase: aceB (BW21_1576).
(6) (S)-Malate <=> Oxaloacetate. Reaction R00342 (mdh), as in step 10 of reaction sequence 3.

[Reaction sequence 6]
(1) beta-D-Glucose 6-phosphate => D-Glucono-1,5-lactone 6-phosphate. Reaction R02736 (zwf), as in step 1 of reaction sequence 1.
(2) D-Glucono-1,5-lactone 6-phosphate => 6-Phospho-D-gluconate. Reaction R02035 (pgl, BW21_2660, BW21_2855), as in step 2 of reaction sequence 1.
(3) 6-Phospho-D-gluconate => 2-Dehydro-3-deoxy-6-phospho-D-gluconate. 6-Phospho-D-gluconate <=> 2-Dehydro-3-deoxy-6-phospho-D-gluconate + H2O (R02036, EC 4.2.1.12). Catalysed by phosphogluconate dehydratase: edd (BW21_773).
(4) 2-Dehydro-3-deoxy-6-phospho-D-gluconate <=> D-Glyceraldehyde 3-phosphate + Pyruvate (R05605, EC 4.1.2.14). Catalysed by 2-dehydro-3-deoxyphosphogluconate aldolase / (4S)-4-hydroxy-2-oxoglutarate aldolase: eda (BW21_774).

[Reaction sequence 7]
(1) Glycine + Lipoylprotein <=> [Protein]-S8-aminomethyldihydrolipoyllysine + CO2 (R03425, EC 1.4.4.2). Catalysed by glycine cleavage system P protein (glycine dehydrogenase): gcvP (BW21_274).
(2) [Protein]-S8-aminomethyldihydrolipoyllysine + Tetrahydrofolate <=> Dihydrolipoylprotein + 5,10-Methylenetetrahydrofolate + Ammonia (R04125, EC 2.1.2.10). Catalysed by glycine cleavage system T protein (aminomethyltransferase): gcvT (BW21_276).
(3) Dihydrolipoylprotein => Lipoylprotein. Dihydrolipoylprotein + NAD+ <=> Lipoylprotein + NADH + H+ (R03815, EC 1.8.1.4). Catalysed by dihydrolipoyl dehydrogenase: lpdA.
(4) From the substrate of step 2: Glycine + Tetrahydrofolate => Ammonia + 5,10-Methylenetetrahydrofolate. Glycine + Tetrahydrofolate + NAD+ <=> 5,10-Methylenetetrahydrofolate + Ammonia + CO2 + NADH + H+ (R01221, EC 1.4.1.27). Catalysed by glycine cleavage system P protein (glycine dehydrogenase): gcvP; dihydrolipoyl dehydrogenase: lpdA; glycine cleavage system T protein (aminomethyltransferase): gcvT; glycine cleavage system H protein: gcvH (BW21_275).

[Reaction sequence 8]
(1) 3-Phospho-D-glycerate => 3-Phosphonooxypyruvate. 3-Phospho-D-glycerate + NAD+ <=> 3-Phosphonooxypyruvate + NADH + H+ (R01513, EC 1.1.1.95). Catalysed by D-3-phosphoglycerate dehydrogenase / 2-oxoglutarate reductase: BW21_2719, BW21_6385, BW21_83.
(2) 3-Phosphonooxypyruvate => O-Phospho-L-serine. O-Phospho-L-serine + 2-Oxoglutarate <=> 3-Phosphonooxypyruvate + L-Glutamate (R04173, EC 2.6.1.52). Catalysed by phosphoserine aminotransferase: serC (BW21_1235).
(3) O-Phospho-L-serine => L-Serine. O-Phospho-L-serine + H2O <=> L-Serine + Orthophosphate (R00582, EC 3.1.3.3). Catalysed by phosphoserine phosphatase: serB (BW21_1851).

[Reaction sequence 9]
(1) L-Serine => O-Acetyl-L-serine. L-Serine + Acetyl-CoA <=> O-Acetyl-L-serine + CoA (R00586, EC 2.3.1.30). Catalysed by serine O-acetyltransferase: cysE (BW21_1535), BW21_4243, BW21_5843.
(2) O-Acetyl-L-serine + Hydrogen sulfide => L-Cysteine. O-Acetyl-L-serine + Hydrogen sulfide <=> L-Cysteine + Acetate (R00897, EC 2.5.1.47). Catalysed by cysteine synthase: BW21_4867, BW21_5546.

[Reaction sequence 10]
(1) Acetyl-CoA <=> Acetyl phosphate. Acetyl-CoA + Orthophosphate <=> CoA + Acetyl phosphate (R00230, EC 2.3.1.8). Catalysed by phosphate acetyltransferase: BW21_4575.
(2) Acetyl phosphate <=> Acetate. ATP + Acetate <=> ADP + Acetyl phosphate (R00315, EC 2.7.2.1). Catalysed by acetate kinase: ackA (BW21_4574).

[Reaction sequence 11 (genes listed for only part of it)]
(1) CO2 + D-Ribulose 1,5-bisphosphate => 3-Phospho-D-glycerate. Reaction R00024. No gene is listed for this step.
(2) 3-Phospho-D-glycerate <=> 3-Phospho-D-glyceroyl phosphate. Reaction R01512 (BW21_3166), as in step 7 of reaction sequence 2.
(3) 3-Phospho-D-glyceroyl phosphate <=> D-Glyceraldehyde 3-phosphate. Reaction R01061 (gap), as in step 6 of reaction sequence 2.
(4) D-Glyceraldehyde 3-phosphate <=> Glycerone phosphate. Reaction R01015 (tpiA), as in step 5 of reaction sequence 2.
(5) D-Glyceraldehyde 3-phosphate + Glycerone phosphate <=> D-Fructose 1,6-bisphosphate. Reaction R01068 (fba), as in step 4 of reaction sequence 2.
(6) D-Fructose 1,6-bisphosphate => D-Fructose 6-phosphate. D-Fructose 1,6-bisphosphate + H2O <=> D-Fructose 6-phosphate + Orthophosphate (R00762, EC 3.1.3.11). Catalysed by fructose-1,6-bisphosphatase I: BW21_1157.
(7) D-Fructose 6-phosphate + D-Glyceraldehyde 3-phosphate <=> D-Erythrose 4-phosphate + D-Xylulose 5-phosphate. Reaction R01067 (tkt), as in step 8 of reaction sequence 1.
(8) D-Erythrose 4-phosphate + Glycerone phosphate => Sedoheptulose 1,7-bisphosphate. Sedoheptulose 1,7-bisphosphate <=> Glycerone phosphate + D-Erythrose 4-phosphate (R01829, EC 4.1.2.13). Catalysed by fructose-bisphosphate aldolase, class II: fba.
(9) From the product of step 7: D-Erythrose 4-phosphate + D-Fructose 6-phosphate <=> Sedoheptulose 7-phosphate + D-Glyceraldehyde 3-phosphate. Reaction R08575 (tal), as in step 7 of reaction sequence 1.
(10) From the product of step 8: Sedoheptulose 1,7-bisphosphate => Sedoheptulose 7-phosphate. Reaction R01845. No gene is listed for this step.
(11) Sedoheptulose 7-phosphate + D-Glyceraldehyde 3-phosphate <=> D-Ribose 5-phosphate + D-Xylulose 5-phosphate. Reaction R01641 (tkt), as in step 6 of reaction sequence 1.
(12) D-Ribose 5-phosphate <=> D-Ribulose 5-phosphate. Reaction R01056 (rpiA, rpiB), as in step 5 of reaction sequence 1.
(13) From the product of step 11: D-Xylulose 5-phosphate <=> D-Ribulose 5-phosphate. Reaction R01529 (rpe), as in step 4 of reaction sequence 1.
(14) D-Ribulose 5-phosphate => D-Ribulose 1,5-bisphosphate. Reaction R01523. No gene is listed for this step.

[Reaction sequence 12 (genes listed for only part of it)]
(1) Phosphoenolpyruvate => Oxaloacetate. Orthophosphate + Oxaloacetate <=> H2O + Phosphoenolpyruvate + CO2 (R00345, EC 4.1.1.31). Catalysed by phosphoenolpyruvate carboxylase: BW21_2956.
(2) Oxaloacetate <=> (S)-Malate. Reaction R00343. No gene is listed for this step.
(3) (S)-Malate <=> Pyruvate + CO2. (S)-Malate + NADP+ <=> Pyruvate + CO2 + NADPH + H+ (R00216, EC 1.1.1.40). Catalysed by malate dehydrogenase (oxaloacetate-decarboxylating)(NADP+): BW21_390, BW21_745.
(4) Pyruvate => Phosphoenolpyruvate. Reaction R00206. No gene is listed for this step.

[Further reactions]
- Acetyl-CoA => Malonyl-CoA. ATP + Acetyl-CoA + HCO3- <=> ADP + Orthophosphate + Malonyl-CoA (R00742, EC 6.4.1.2). Catalysed by acetyl-CoA carboxylase, biotin carboxylase subunit: accC (BW21_720); acetyl-CoA carboxylase carboxyl transferase subunit alpha: accA (BW21_1542), accA (BW21_5241); acetyl-CoA carboxylase carboxyl transferase subunit beta: accD (BW21_3748); acetyl-CoA carboxylase biotin carboxyl carrier protein: accB (BW21_721).
- 3-Hydroxypropionyl-CoA => Propenoyl-CoA. 3-Hydroxypropionyl-CoA <=> Propenoyl-CoA + H2O (R03045, EC 4.2.1.17). Catalysed by 3-hydroxyacyl-CoA dehydrogenase / enoyl-CoA hydratase / 3-hydroxybutyryl-CoA epimerase: BW21_136.
- 3-Methylfumaryl-CoA => (3S)-Citramalyl-CoA. 3-Methylfumaryl-CoA + H2O <=> (3S)-Citramalyl-CoA (R09282, EC 4.2.1.153). Catalysed by 3-methylfumaryl-CoA hydratase: BW21_2399.
- Crotonoyl-CoA <=> (S)-3-Hydroxybutanoyl-CoA. (S)-3-Hydroxybutanoyl-CoA <=> Crotonoyl-CoA + H2O (R03026, EC 4.2.1.17). Catalysed by 3-hydroxyacyl-CoA dehydrogenase / enoyl-CoA hydratase / 3-hydroxybutyryl-CoA epimerase: BW21_136.
- (S)-3-Hydroxybutanoyl-CoA <=> Acetoacetyl-CoA. (S)-3-Hydroxybutanoyl-CoA + NAD+ <=> Acetoacetyl-CoA + NADH + H+ (R01975, EC 1.1.1.35). Catalysed by 3-hydroxyacyl-CoA dehydrogenase / enoyl-CoA hydratase / 3-hydroxybutyryl-CoA epimerase: BW21_136; 3-hydroxyacyl-CoA dehydrogenase: BW21_1722, BW21_3288, BW21_3465.
- Acetoacetyl-CoA <=> Acetyl-CoA. 2 Acetyl-CoA <=> CoA + Acetoacetyl-CoA (R00238, EC 2.3.1.16, 2.3.1.9). Catalysed by acetyl-CoA C-acetyltransferase: BW21_137, BW21_1724, BW21_1842, BW21_1848, BW21_3511.
- Pyruvate => Phosphoenolpyruvate. ATP + Pyruvate + H2O <=> AMP + Phosphoenolpyruvate + Orthophosphate (R00199, EC 2.7.9.2). Catalysed by pyruvate, water dikinase: ppsA (BW21_1626).
- Acetoacetyl-CoA <=> (R)-3-Hydroxybutanoyl-CoA. (R)-3-Hydroxybutanoyl-CoA + NADP+ <=> Acetoacetyl-CoA + NADPH + H+ (R01977, EC 1.1.1.36). Catalysed by acetoacetyl-CoA reductase: phbB-1 (BW21_1843), phbB (BW21_4610).
- Hydrogen peroxide => Oxygen. 2 Hydrogen peroxide <=> Oxygen + 2 H2O (R00009, EC 1.11.1.6). Catalysed by catalase: BW21_128, BW21_4220.
- Glycine => L-Serine. 5,10-Methylenetetrahydrofolate + Glycine + H2O <=> Tetrahydrofolate + L-Serine (R00945, EC 2.1.2.1). Catalysed by glycine hydroxymethyltransferase: glyA2 (BW21_5058), BW21_942.
- (S)-Malate <=> Pyruvate. (S)-Malate + NAD+ <=> Pyruvate + CO2 + NADH + H+ (R00214, EC 1.1.1.38). Catalysed by malate dehydrogenase (oxaloacetate-decarboxylating): BW21_3204.
- Acetate => Acetyl-CoA. ATP + Acetate + CoA <=> AMP + Diphosphate + Acetyl-CoA (R00235, EC 6.2.1.1). Catalysed by acetyl-CoA synthetase: BW21_2470, acs (BW21_3880), BW21_5112.
- 10-Formyltetrahydrofolate => 5,10-Methenyltetrahydrofolate. 5,10-Methenyltetrahydrofolate + H2O <=> 10-Formyltetrahydrofolate + H+ (R01655, EC 3.5.4.9). Catalysed by methylenetetrahydrofolate dehydrogenase (NADP+) / methenyltetrahydrofolate cyclohydrolase: BW21_1479.
- 5,10-Methenyltetrahydrofolate => 5,10-Methylenetetrahydrofolate. 5,10-Methylenetetrahydrofolate + NADP+ <=> 5,10-Methenyltetrahydrofolate + NADPH (R01220, EC 1.5.1.5). Catalysed by methylenetetrahydrofolate dehydrogenase (NADP+) / methenyltetrahydrofolate cyclohydrolase: BW21_1479.
- 5,10-Methylenetetrahydrofolate => 5-Methyltetrahydrofolate. 5-Methyltetrahydrofolate + NAD+ <=> 5,10-Methylenetetrahydrofolate + NADH + H+ (R07168, EC 1.5.1.54). Catalysed by methylenetetrahydrofolate reductase (NADH): metF (BW21_351).
- 3-Oxopropanoate => Acetyl-CoA. 3-Oxopropanoate + CoA + NAD+ <=> Acetyl-CoA + CO2 + NADH + H+ (R00705, EC 1.2.1.18, 1.2.1.27). Catalysed by malonate-semialdehyde dehydrogenase (acetylating) / methylmalonate-semialdehyde dehydrogenase: mmsA (BW21_211), mmsA (BW21_5113), mmsA (BW21_5247).
- 3-Oxopropanoate => Acetyl-CoA. 3-Oxopropanoate + CoA + NADP+ <=> Acetyl-CoA + CO2 + NADPH + H+ (R00706, EC 1.2.1.18). Catalysed by malonate-semialdehyde dehydrogenase (acetylating) / methylmalonate-semialdehyde dehydrogenase: mmsA.
- 2-Dehydro-3-deoxy-D-gluconate => 2-Dehydro-3-deoxy-6-phospho-D-gluconate. ATP + 2-Dehydro-3-deoxy-D-gluconate <=> ADP + 2-Dehydro-3-deoxy-6-phospho-D-gluconate (R01541, EC 2.7.1.45). Catalysed by 2-dehydro-3-deoxygluconokinase: BW21_1847, BW21_1899.
- D-Ribose 5-phosphate <=> 5-Phospho-alpha-D-ribose 1-diphosphate. ATP + D-Ribose 5-phosphate <=> AMP + 5-Phospho-alpha-D-ribose 1-diphosphate (R01049, EC 2.7.6.1). Catalysed by ribose-phosphate pyrophosphokinase: prs (BW21_3376), prs (BW21_4204).
- 2-Oxoglutarate <=> L-Glutamate. L-Glutamate + NADP+ + H2O <=> 2-Oxoglutarate + Ammonia + NADPH + H+ (R00248, EC 1.4.1.3). Catalysed by glutamate dehydrogenase (NAD(P)+): BW21_781.
- Pyruvate => Acetyl-CoA. Pyruvate + CoA + NAD+ <=> Acetyl-CoA + CO2 + NADH + H+ (R00209, EC 1.2.1.104). Catalysed by pyruvate dehydrogenase E1 component: aceE (BW21_1482), aceE (BW21_3762); dihydrolipoyl dehydrogenase: lpdA; pyruvate dehydrogenase E2 component (dihydrolipoyllysine-residue acetyltransferase): aceF (BW21_1483), BW21_1795.
- Succinate semialdehyde <=> 4-Hydroxybutanoic acid. 4-Hydroxybutanoic acid + NAD+ <=> Succinate semialdehyde + NADH + H+ (R01644, EC 1.1.1.61). Catalysed by 4-hydroxybutyrate dehydrogenase: BW21_2365.
- Crotonoyl-CoA => Butanoyl-CoA. Butanoyl-CoA + NAD+ <=> Crotonoyl-CoA + NADH + H+ (R01171, EC 1.3.1.44). Catalysed by enoyl-[acyl-carrier protein] reductase / trans-2-enoyl-CoA reductase (NAD+): BW21_2383.
- 2-Oxoglutarate => Succinyl-CoA. 2-Oxoglutarate + CoA + NAD+ <=> Succinyl-CoA + CO2 + NADH + H+ (R08549, EC 1.2.1.105). Catalysed by 2-oxoglutarate dehydrogenase E1 component: sucA; dihydrolipoyl dehydrogenase: lpdA; 2-oxoglutarate dehydrogenase E2 component (dihydrolipoamide succinyltransferase): sucB.
- alpha-D-Glucose 6-phosphate <=> beta-D-Fructose 6-phosphate (R02740, EC 5.3.1.9). Catalysed by glucose-6-phosphate isomerase: BW21_1712.
- L-Serine => Ammonia + Pyruvate. L-Serine <=> Pyruvate + Ammonia (R00220, EC 4.3.1.17, 4.3.1.19). Catalysed by L-serine dehydratase: BW21_272, BW21_5870; threonine dehydratase: psdht (BW21_1675), ilvA (BW21_3304), ilvA (BW21_5761).
- Ammonia => Carbamoyl phosphate. ATP + Ammonia + HCO3- <=> ADP + Carbamoyl phosphate + H2O (R00150, EC 2.7.2.2). Catalysed by carbamate kinase: arcC (BW21_2084).
- Formate => CO2. Formate + NAD+ <=> H+ + CO2 + NADH (R00519, EC 1.17.1.9). Catalysed by formate dehydrogenase major subunit: BW21_1174, fdnG (BW21_3701), BW21_3702; formate dehydrogenase iron-sulfur subunit: BW21_1175, fdxH (BW21_3700); formate dehydrogenase subunit delta: BW21_1173; formate dehydrogenase subunit gamma: BW21_1176, BW21_3699.
- D-Gluconic acid => 6-Phospho-D-gluconate. ATP + D-Gluconic acid <=> ADP + 6-Phospho-D-gluconate (R01737, EC 2.7.1.12). Catalysed by gluconokinase: BW21_776.
- Formaldehyde => Formate. S-Formylglutathione + H2O <=> Formate + Glutathione (R00527, EC 3.1.2.12). Catalysed by S-formylglutathione hydrolase: fghA (BW21_3142).
- Formaldehyde => Formate. Formaldehyde + NAD+ + H2O <=> Formate + NADH + H+ (R00604, EC 1.2.1.46). Catalysed by glutathione-independent formaldehyde dehydrogenase: fdhA (BW21_5056).
- Formaldehyde => Formate. S-(Hydroxymethyl)glutathione + NAD+ <=> S-Formylglutathione + NADH + H+ (R06983, EC 1.1.1.284). Catalysed by S-(hydroxymethyl)glutathione dehydrogenase / alcohol dehydrogenase: BW21_3143.
- D-Glucono-1,5-lactone => D-Gluconic acid. D-Glucono-1,5-lactone + H2O <=> D-Gluconic acid (R01519, EC 3.1.1.17). Catalysed by gluconolactonase: BW21_4246.

This pathway is Carbon metabolism - Burkholderia humptydooensis 2002721687.
KEGG pathway bul01200
Class: Pathway map

[Modules complete in this genome]
- Serine biosynthesis, glycerate-3P => serine (M00020)
- Cysteine biosynthesis, serine => cysteine (M00021)
- Citrate cycle, first carbon oxidation, oxaloacetate => 2-oxoglutarate (M00010)
- Citrate cycle, second carbon oxidation, 2-oxoglutarate => oxaloacetate (M00011)
- Glyoxylate cycle (M00012)
- Glycolysis, core module involving three-carbon compounds (M00002)
- Pentose phosphate pathway (Pentose phosphate cycle) (M00004)
- PRPP biosynthesis, ribose-5P => PRPP (M00005)
- Pentose phosphate pathway, oxidative phase, glucose-6P => ribulose-5P (M00006)
- Glycolysis (Embden-Meyerhof pathway), glucose => pyruvate (M00001)
- Pentose phosphate pathway, non-oxidative phase, fructose-6P => ribose-5P (M00007)
- Entner-Doudoroff pathway, glucose-6P => glyceraldehyde-3P + pyruvate (M00008)
- Citrate cycle (TCA cycle, Krebs cycle) (M00009)
- Glycine cleavage system (M00621)
- Phosphate acetyltransferase-acetate kinase pathway, acetyl-CoA => acetate (M00579)
- CAM (Crassulacean acid metabolism), dark (M00168)
- Pyruvate oxidation, pyruvate => acetyl-CoA (M00307)
- Methylcitrate cycle (M00982)
